GCA_000018045.1 (dienerlab/2026_strain_course): L-rhamnose degradation I
Organism: an organism or community that the file does not name
7 reactions and 3 genes.

- ATP + L-Lyxulose -> H+ + ADP + L-Xylulose 1-phosphate in the cytosol. ATP:L-xylulose 1-phosphotransferase (EC 2.7.1.5), encoded by CP000822_1_2575.
- L-Xylulose 1-phosphate <-> Glycerone-phosphate + Glycolaldehyde in the cytosol. L-xylulose 1-phosphate glycolaldehyde-lyase (glycerone-phosphate-forming) (EC 4.1.2.19), encoded by CP000822_1_2577.
- L-Rhamnulose 1-phosphate <-> Glycerone-phosphate + L-Lactaldehyde in the cytosol. L-Rhamnulose-1-phosphate lactaldehyde-lyase (EC 4.1.2.19), encoded by CP000822_1_2577.
- L-Rhamnose <-> L-Rhamnulose in the cytosol. L-Rhamnose ketol-isomerase (EC 5.3.1.14), encoded by CP000822_1_2576.
- ATP + L-Rhamnulose -> H+ + ADP + L-Rhamnulose 1-phosphate in the cytosol. ATP:L-rhamnulose 1-phosphotransferase (EC 2.7.1.5), encoded by CP000822_1_2575.
- beta-L-Rhamnose <-> L-Rhamnulose in the cytosol. L-Rhamnose ketol-isomerase (EC 5.3.1.14), encoded by CP000822_1_2576.
- alpha-L-Rhamnose <-> L-Rhamnulose in the cytosol. L-Rhamnose ketol-isomerase (EC 5.3.1.14), encoded by CP000822_1_2576.

Genes: CP000822_1_2577, CP000822_1_2575, CP000822_1_2576